bigg_iAF692-sbml3 (dengxiao01/model_contorl): Purine and Pyrimidine Biosynthesis
Organism: Methanosarcina barkeri str. Fusaro
18 reactions and 22 genes.
The model file names no subsystems; reactions are grouped by the subsystem or pathway that their identifiers have in BiGG, VMH, KEGG or MetaCyc, so a group may be only a fragment of its pathway.

- N(2)-formyl-N(1)-(5-phospho-beta-D-ribosyl)glycinamide + L-glutamine + ATP + H2O -> 2-formamido-N(1)-(5-O-phospho-beta-D-ribosyl)acetamidine + H(+) + ADP + L-glutamate + phosphate in the cytoplasm. mnxr165854c3 (EC 6.3.5.3), encoded by purL;Mbar_A0536 or purQ;Mbar_A2755. Rhea 17129, 17130; KEGG R04463; MetaNetX MNXR165854.
- 2-formamido-N(1)-(5-O-phospho-beta-D-ribosyl)acetamidine + ATP -> 5-amino-1-(5-phospho-beta-D-ribosyl)imidazole + H(+) + ADP + phosphate in the cytoplasm. mnxr108734c3 (EC 6.3.3.1), encoded by purM;Mbar_A0862. Rhea 23032, 23033; KEGG R04208; MetaNetX MNXR108734.
- 5-amino-1-(5-phospho-beta-D-ribosyl)imidazole + ATP + hydrogencarbonate -> 2 H(+) + ADP + 5-carboxyamino-1-(5-phospho-D-ribosyl)imidazole + phosphate in the cytoplasm. mnxr111053c3 (EC 6.3.4.18), encoded by Mbar_A3291 or purE;Mbar_A3125 or Mbar_A0762. Rhea 19317, 19318; KEGG R07404; MetaNetX MNXR111053.
- H(+) + 5-carboxyamino-1-(5-phospho-D-ribosyl)imidazole <-> 5-amino-1-(5-phospho-D-ribosyl)imidazole-4-carboxylate in the cytoplasm. mnxr95645c3 (EC 5.4.99.18), encoded by Mbar_A3291 or purE;Mbar_A3125 or Mbar_A0762. Rhea 13193, 13194; KEGG R07405; MetaNetX MNXR95645.
- IMP + H2O <-> 5-formamido-1-(5-phospho-D-ribosyl)imidazole-4-carboxamide in the cytoplasm. mnxr188247c3 (EC 2.1.2.3, 3.5.4.10), encoded by Mbar_A0571. Rhea 18445, 18446; KEGG R01127; MetaNetX MNXR188247.
- (6S)-10-formyltetrahydrofolate + 5-amino-1-(5-phospho-beta-D-ribosyl)imidazole-4-carboxamide <-> (6S)-5,6,7,8-tetrahydrofolate + 5-formamido-1-(5-phospho-D-ribosyl)imidazole-4-carboxamide in the cytoplasm. mnxr190625c3 (EC 2.1.2.3), encoded by Mbar_A0571. Rhea 22192, 22193; KEGG R04560; MetaNetX MNXR190625.
- IMP + NAD(+) + H2O -> NADH + XMP + H(+) in the cytoplasm. mnxr188253c3 (EC 1.1.1.205), encoded by Mbar_A2079 or Mbar_A0964. Rhea 11708, 11709; KEGG R01130; MetaNetX MNXR188253.
- XMP + ATP + NH4(+) -> GMP + diphosphate + 2 H(+) + AMP in the cytoplasm. mnxr188147c3 (EC 6.3.4.1, 6.3.5.2), encoded by guaAA;Mbar_A0919 or guaAB;Mbar_A1178 or Mbar_A2989 or Mbar_A1837. Rhea 18301, 18302; KEGG R01230; MetaNetX MNXR188147.
- XMP + L-glutamine + ATP + H2O -> GMP + diphosphate + 2 H(+) + AMP + L-glutamate in the cytoplasm. mnxr188149c3 (EC 6.3.5.2), encoded by guaAA;Mbar_A0919 or guaAB;Mbar_A1178 or Mbar_A2989 or Mbar_A1837. Rhea 11680, 11681; KEGG R01231; MetaNetX MNXR188149.
- orotidine 5'-phosphate + H(+) -> UMP + CO2 in the cytoplasm. mnxr188594c3 (EC 4.1.1.23), encoded by pyrF;Mbar_A0060. Rhea 11596, 11597; KEGG R00965; MetaNetX MNXR188594.
- orotidine 5'-phosphate + diphosphate <-> 5-phospho-alpha-D-ribose 1-diphosphate + orotate in the cytoplasm. mnxr188600c3 (EC 2.4.2.10), encoded by Mbar_A0547 or pyrE;Mbar_A3515. Rhea 10380, 10381; KEGG R01870; MetaNetX MNXR188600.
- 5-phospho-alpha-D-ribose 1-diphosphate + L-glutamine + H2O -> 5-phospho-beta-D-ribosylamine + diphosphate + L-glutamate in the cytoplasm. mnxr188137c3 (EC 2.4.2.14), encoded by purF;Mbar_A3498. Rhea 14905, 14906; KEGG R01072; MetaNetX MNXR188137.
- (2S)-2-[5-amino-1-(5-phospho-beta-D-ribosyl)imidazole-4-carboxamido]succinate -> 5-amino-1-(5-phospho-beta-D-ribosyl)imidazole-4-carboxamide + fumarate in the cytoplasm. mnxr189171c3 (EC 4.3.2.2), encoded by Mbar_A0673. Rhea 23920, 23921; KEGG R04559; MetaNetX MNXR189171.
- UTP + L-glutamine + ATP + H2O -> CTP + 2 H(+) + ADP + L-glutamate + phosphate in the cytoplasm. mnxr190850c3 (EC 6.3.4.2), encoded by pyrG;Mbar_A3518. Rhea 26426, 26427; KEGG R00573; MetaNetX MNXR190850.
- L-aspartate + carbamoyl phosphate -> H(+) + N-carbamoyl-L-aspartate + phosphate in the cytoplasm. mnxr192558c3 (EC 2.1.3.2), encoded by pyrB;Mbar_A1168. Rhea 20013, 20014; KEGG R01397; MetaNetX MNXR192558.
- H(+) + N-carbamoyl-L-aspartate <-> (S)-dihydroorotate + H2O in the cytoplasm. mnxr97428c3 (EC 3.5.2.3), encoded by pyrC;Mbar_A1783. Rhea 24296, 24297; KEGG R01993; MetaNetX MNXR97428.
- IMP + GTP + L-aspartate + 2 H(+) -> GDP + N6-(1,2-Dicarboxyethyl)-AMP + phosphate in the cytoplasm. mnxr192666c3 (EC 6.3.4.4), encoded by purA;Mbar_A0403. Rhea 15753, 15754; KEGG R01135; MetaNetX MNXR192666.
- N6-(1,2-Dicarboxyethyl)-AMP -> 4 H(+) + AMP + fumarate in the cytoplasm. mnxr190613c3 (EC 4.3.2.2), encoded by Mbar_A0673. Rhea 16853, 16854; KEGG R01083; MetaNetX MNXR190613.